One subsystem of Model Exported from COBRA Toolbox (emilpaulitz/PCM), a genome-scale metabolic model of an organism or community that the file does not name: 4 reactions and 1 gene.

1. alpha-D-Glucose 6-phosphate ketol-isomerase, EC 5.3.1.9
   alpha-D-Glucose 6-phosphate <=> D-Fructose 6-phosphate  (chloroplast)
   Genes: ATws_4_4G31790

2. D-mannose-6-phosphate aldose-ketose-isomerase, EC 5.3.1.8
   2 H+, proton + D-Mannose 6-phosphate <=> D-Fructose 6-phosphate  (chloroplast)
   Note: Evidence and GPR from Uniprot or BRENDA

3. D-mannose 6-phosphate 1,6-phosphomutase, EC 5.4.2.8
   2 H+, proton + D-Mannose 6-phosphate <=> D-Mannose 1-phosphate  (chloroplast)
   Note: Evidence and GPR from Uniprot or BRENDA

4. GTP:alpha-D-mannose-1-phosphate guanylyltransferase, EC 2.7.7.13
   Guanosine triphosphate + H+, proton + D-Mannose 1-phosphate => Diphosphate, Pyrophosphate + GDP-mannose  (chloroplast)
   Note: Imported from aragem model, gpr from Uniprot

Subsystem: MetaCyc:GDP-mannose biosynthesis